Cardiolipin Biosynthesis CL(i-12:0/a-25:0/18:2(9Z,11Z)/i-17:0) (SMP0050748, PW051656)

Organism: Homo sapiens
Category: Disease

Summary:
Cardiolipin (CL) is an important component of the inner mitochondrial membrane where it constitutes about 20% of the total lipid composition. It is essential for the optimal function of numerous enzymes that are involved in mitochondrial energy metabolism. (Wikipedia) Cardiolipin biosynthesis occurs mainly in the mitochondria, but there also exists an alternative synthesis route for CDP-diacylglycerol that takes place in the endoplasmic reticulum. This second route may supplement this pathway. All membrane-localized enzymes are coloured dark green in the image. First, dihydroxyacetone phosphate (or glycerone phosphate) from glycolysis is used by the cytosolic enzyme glycerol-3-phosphate dehydrogenase [NAD(+)] to synthesize sn-glycerol 3-phosphate. Second, the mitochondrial outer membrane enzyme glycerol-3-phosphate acyltransferase esterifies an acyl-group to the sn-1 position of sn-glycerol 3-phosphate to form 1-acyl-sn-glycerol 3-phosphate (lysophosphatidic acid or LPA). Third, the enzyme 1-acyl-sn-glycerol-3-phosphate acyltransferase converts LPA into phosphatidic acid (PA or 1,2-diacyl-sn-glycerol 3-phosphate) by esterifying an acyl-group to the sn-2 position of the glycerol backbone. PA is then transferred to the inner mitochondrial membrane to continue cardiolipin synthesis. Fourth, magnesium-dependent phosphatidate cytidylyltransferase catalyzes the conversion of PA into CDP-diacylglycerol. Fifth, CDP-diacylglycerol--glycerol-3-phosphate 3-phosphatidyltransferase synthesizes phosphatidylglycerophosphate (PGP). Sixth, phosphatidylglycerophosphatase and protein-tyrosine phosphatase dephosphorylates PGP to form phosphatidylglycerol (PG). Last, cardiolipin synthase catalyzes the synthesis of cardiolipin by transferring a phosphatidyl group from a second CDP-diacylglycerol to PG. It requires a divalent metal cation cofactor. Newly synthesized cardiolipins undergo remodeling, a process carried out by the enzyme tafazzin. A mutated tafazzin gene disrupts this post-synthetic remodeling and causes Barth syndrome (BTHS), an X-linked human disease (PMID: 16973164). BTHS patients seem to lack acyl specificity and consequently, many potential cardiolipin species can exist (PMID: 16226238).

Proteins:
Phosphatidate cytidylyltransferase 2 (CDS2, O95674); Cardiolipin synthase (CRLS1, Q9UJA2); CDP-diacylglycerol--glycerol-3-phosphate 3-phosphatidyltransferase, mitochondrial (PGS1, Q32NB8); Glycerol-3-phosphate acyltransferase 1, mitochondrial (GPAM, Q9HCL2); Glycerol-3-phosphate dehydrogenase [NAD(+)], cytoplasmic (GPD1, P21695); Phosphatidylglycerophosphatase and protein-tyrosine phosphatase 1 (PTPMT1, Q8WUK0); 1-acyl-sn-glycerol-3-phosphate acyltransferase epsilon (AGPAT5, Q9NUQ2)

Metabolites:
Anteisopentacosanoyl-CoA; CDP-DG(18:2(9Z,11Z)/i-17:0); CDP-DG(i-12:0/a-25:0); CL(i-12:0/a-25:0/18:2(9Z,11Z)/i-17:0); Coenzyme A; Cytidine monophosphate; Cytidine triphosphate; Dihydroxyacetone phosphate; Glycerol 3-phosphate; Hydrogen Ion; Isododecanoyl-CoA; LPA(i-12:0/0:0); NAD; NADH; PA(i-12:0/a-25:0); PG(i-12:0/a-25:0); PGP(i-12:0/a-25:0); Phosphate; Pyrophosphate; Water

Reactions:
1. NADH + Dihydroxyacetone phosphate + Hydrogen Ion => NAD + Glycerol 3-phosphate; catalyst: Glycerol-3-phosphate dehydrogenase [NAD(+)], cytoplasmic (GPD1)
2. Isododecanoyl-CoA + Glycerol 3-phosphate => Coenzyme A + LPA(i-12:0/0:0); catalyst: Glycerol-3-phosphate acyltransferase 1, mitochondrial (GPAM)
3. LPA(i-12:0/0:0) + Anteisopentacosanoyl-CoA => Coenzyme A + PA(i-12:0/a-25:0); catalyst: 1-acyl-sn-glycerol-3-phosphate acyltransferase epsilon (AGPAT5)
4. PA(i-12:0/a-25:0) + Cytidine triphosphate => CDP-DG(i-12:0/a-25:0) + Pyrophosphate; catalyst: Phosphatidate cytidylyltransferase 2 (CDS2); EC 2.7.7.41
5. CDP-DG(i-12:0/a-25:0) + Glycerol 3-phosphate => Cytidine monophosphate + PGP(i-12:0/a-25:0); catalyst: CDP-diacylglycerol--glycerol-3-phosphate 3-phosphatidyltransferase, mitochondrial (PGS1); EC 2.7.8.5
6. Water + PGP(i-12:0/a-25:0) => PG(i-12:0/a-25:0) + Phosphate; catalyst: Phosphatidylglycerophosphatase and protein-tyrosine phosphatase 1 (PTPMT1)
7. PG(i-12:0/a-25:0) + CDP-DG(18:2(9Z,11Z)/i-17:0) => Cytidine monophosphate + CL(i-12:0/a-25:0/18:2(9Z,11Z)/i-17:0); catalyst: Cardiolipin synthase (CRLS1)

Linked pathways:
Glycolysis via Dihydroxyacetone phosphate

References:
PMID 16678169, PMID 21173190, PMID 22409430, PMID 18238778, PMID 16460752, PMID 24549054, PMID 7772607, PMID 14702039, PMID 17974005